Porphyrin and chlorophyll metabolism in Firmicutes bacterium CAG:24053_14
Subsystem of 1897032.0 (lanl/friendlyNets), a genome-scale metabolic model of Firmicutes bacterium CAG:24053_14. It holds 15 reactions and 3 genes.
The model file names no subsystems; reactions are grouped by the subsystem or pathway that their identifiers have in BiGG, VMH, KEGG or MetaCyc, so a group may be only a fragment of its pathway.

reaction | equation | compartment | EC | gene rule | PMID
L-Glutamate:tRNA(Glu) ligase (AMP-forming) | tRNA-Glu + ATP + L-Glutamate -> L-Glutamyl-tRNA-Glu + PPi + AMP + H+ | cytosol | 6.1.1.17, 6.1.1.24 | OLA41948.1 or OLA41948.1 | -
(S)-4-Amino-5-oxopentanoate 4,5-aminomutase | 5-Aminolevulinate <-> L-Glutamate1-semialdehyde | cytosol | 5.4.3.8 | OLA42590.1 | -
5-aminolevulinate hydro-lyase (adding 5-aminolevulinate and cyclizing; porphobilinogen-forming) | 2 5-Aminolevulinate -> 2 H2O + H+ + Porphobilinogen | cytosol | 4.2.1.24 | - | -
porphobilinogen:(4-[2-carboxyethyl]-3-[carboxymethyl]pyrrol-2-yl)methyltransferase (hydrolysing) | 4 Porphobilinogen + H2O -> Hydroxymethylbilane + 4 NH3 | cytosol | 2.5.1.61, 4.3.1.8 | - | -
Hydroxymethylbilane hydro-lyase(cyclizing) | Hydroxymethylbilane -> UroporphyrinogenIII + H2O | cytosol | 4.2.1.75 | - | -
S-Adenosyl-L-methionine:uroporphyrin-III C-methyltransferase | 2 S-Adenosyl-L-methionine + UroporphyrinogenIII -> 2 S-Adenosyl-homocysteine + H+ + Precorrin 2 | cytosol | 2.1.1.107 | - | -
S-Adenosyl-L-methionine:uroporphyrin-III C-methyltransferase | Precorrin 2 + NAD -> Sirohydrochlorin + NADH + 2 H+ | cytosol | 1.3.1.76 | - | -
S-Adenosyl-L-methionine:uroporphyrin-III C-methyltransferase | Sirohydrochlorin + Fe2+ -> 2 H+ + Siroheme | cytosol | 4.99.1.4 | - | -
ATP:cobinamide Cobeta-adenosyltransferase | ATP + H+ + Cobinamide -> Triphosphate + Adenosyl cobinamide | cytosol | 2.5.1.17 | - | -
Adenosyl cobinamide kinase | Adenosyl cobinamide + ATP -> Adenosyl cobinamide phosphate + ADP + H+ | cytosol | 2.7.1.156 | - | -
Adenosyl cobinamide phosphate guanyltransferase | GTP + Adenosyl cobinamide phosphate -> Adenosylcobinamide-GDP + PPi + H+ | cytosol | 2.7.7.62 | - | -
Adenosylcobalamin 5'-phosphate synthase | alpha-Ribazole + Adenosylcobinamide-GDP -> H+ + GMP + Calomide | cytosol | 2.7.8.26 | - | -
Nicotinate-nucleotide:dimethylbenzimidazole phospho-D-ribosyltransferase | Nicotinate ribonucleotide + Dimethylbenzimidazole -> H+ + Niacin + alpha-Ribazole 5'-phosphate | cytosol | 2.4.2.21 | - | -
alpha-ribazole 5-phosphate phosphatase | alpha-Ribazole 5'-phosphate + H2O -> alpha-Ribazole + Phosphate | cytosol | 3.1.3.73 | OLA40271.1 | -
7(1)-hydroxychlorophyll-a:NADP+ oxidoreductase | 7(1)-Hydroxychlorophyll a + NADP -> Chlorophyll b + NADPH + H+ | cytosol | 1.1.1.294 | - | -

Genes: OLA41948.1, OLA42590.1, OLA40271.1